One subsystem of SRR9274835.asm1 (Gibbons-Lab/2021_microbiome_course_data), a genome-scale metabolic model of an organism or community that the file does not name: 4 reactions and 3 genes.
The model file names no subsystems; reactions are grouped by the subsystem or pathway that their identifiers have in BiGG, VMH, KEGG or MetaCyc, so a group may be only a fragment of its pathway.

1. Deamino-NAD+ nucleotidohydrolase, EC 3.6.1.22, 3.6.1.9
   Deamino-NAD+ + H2O => AMP + 2 H+ + Nicotinate D-ribonucleotide  (cytosol)
   Genes: k141_381_10

2. 5'-nucleotidase, EC 3.1.3.-, 3.1.3.5
   H2O + Nicotinate D-ribonucleotide => Nicotinate D-ribonucleoside + Phosphate  (cytosol)
   Genes: k141_328_125

3. Nicotinate-mononucleotide adenylyltransferase, EC 6.3.5.1
   ATP + Deamino-NAD+ + L-Glutamine + H2O => AMP + L-Glutamate + H+ + NAD+ + Diphosphate  (cytosol)
   Genes: k141_238_49

4. Nicotinamide ribonucleotide phosphohydrolase, EC 3.1.3.-, 3.1.3.5
   H2O + NMN => Phosphate + N Ribosylnicotinamide  (cytosol)
   Genes: k141_328_125

Subsystem: NAD Metabolism